One subsystem of 794851.3 (emmamglass/PATHGENN), a genome-scale metabolic model of Helicobacter pylori Sat464: 7 reactions and 7 genes.
The model file names no subsystems; reactions are grouped by the subsystem or pathway that their identifiers have in BiGG, VMH, KEGG or MetaCyc, so a group may be only a fragment of its pathway.
Identifiers like hpt:HPSAT_06165 are KEGG genes, often of other species, which seem to stand in for this genome's matching genes.

1. D-Mannose 6-phosphate 1,6-phosphomutase, EC 5.4.2.8
   D-Mannose1-phosphate ⇌ D-mannose-6-phosphate  (cytosol)
   Genes: hpt:HPSAT_06165

2. D-Fructose 1-phosphate D-glyceraldehyde-3-phosphate-lyase, EC 4.1.2.13
   D-fructose-1-phosphate ⇌ D-Glyceraldehyde + Glycerone-phosphate  (cytosol)
   Genes: hhp:HPSH112_00860

3. L-Fuculose-1-Phosphate Lactaldehyde-Lyase, EC 4.1.2.17
   L-Fuculose1-phosphate ⇌ L-Lactaldehyde + Glycerone-phosphate  (cytosol)
   Genes: hpt:HPSAT_00530

4. Mannose-1-Phosphate Guanylyltransferase, EC 2.7.7.13
   GTP + D-Mannose1-phosphate → PPi + GDP-mannose  (cytosol)
   Genes: hpt:HPSAT_00210

5. GDP-D-mannose 4,6-dehydratase, EC 4.2.1.47
   GDP-mannose → GDP-4-dehydro-D-rhamnose + H2O  (cytosol)
   Genes: hpt:HPSAT_00215

6. GDP-L-fucose synthase, EC 1.1.1.271
   NADPH + H+ + GDP-4-dehydro-D-rhamnose ⇌ GDP-L-fucose + NADP  (cytosol)
   Genes: hpt:HPSAT_00220

7. D-Allose-6-Phosphate Aldose-Ketose-Isomerase, EC 5.3.1.-
   D-Allose 6-phosphate ⇌ Allulose 6-phosphate  (cytosol)
   Genes: hhp:HPSH112_04160

Subsystem: Fructose and mannose metabolism